Carbon fixation in photosynthetic organisms in Segatella oris
Subsystem of 28135.5 (emmamglass/PATHGENN), a genome-scale metabolic model of Segatella oris. It holds 3 reactions and 2 genes.
The model file names no subsystems; reactions are grouped by the subsystem or pathway that their identifiers have in BiGG, VMH, KEGG or MetaCyc, so a group may be only a fragment of its pathway.
Identifiers like poc:NCTC13071_01634 are KEGG genes, often of other species, which seem to stand in for this genome's matching genes.

1. Transketolase, Putative (rxn31366_c), EC 2.2.1.1
   D-fructose-6-phosphate + Glyceraldehyde3-phosphate <=> D-Xylulose5-phosphate + D-Erythrose4-phosphate  (cytosol)
   Genes: poc:NCTC13071_01634

2. Sedoheptulose 1,7-Bisphosphate D-Glyceraldehyde-3-Phosphate-Lyase (rxn31868_c), EC 4.1.2.-, 4.1.2.13
   Glycerone-phosphate + D-Erythrose4-phosphate <=> Sedoheptulose 1,7-bisphosphate  (cytosol)
   Genes: poc:NCTC13071_02388

3. Sedoheptulose-Bisphosphatase (rxn28982_c), EC 3.1.3.11, 3.1.3.37
   H2O + Sedoheptulose 1,7-bisphosphate => Phosphate + Sedoheptulose7-phosphate  (cytosol)